Amino sugar and nucleotide sugar metabolism in Pseudomonas oryzihabitans
Subsystem of KBase model GCF_001518815.1, a genome-scale metabolic model of Pseudomonas oryzihabitans. It holds 7 reactions and 8 genes.
The model file names no subsystems; reactions are grouped by the subsystem or pathway that their identifiers have in BiGG, VMH, KEGG or MetaCyc, so a group may be only a fragment of its pathway.

1. UDP-N-acetylmuramate:NADP+ oxidoreductase, EC 1.1.1.158, 1.3.1.98
   NADP + UDP-MurNAc <-> NADPH + H+ + UDP-N-acetylglucosamine enolpyruvate  (cytosol)
   Genes: APT59_RS16475

2. Phosphoenolpyruvate:UDP-N-acetyl-D-glucosamine 1-carboxyvinyl-transferase, EC 2.5.1.7
   UDP-N-acetylglucosamine + Phosphoenolpyruvate <-> Phosphate + UDP-N-acetylglucosamine enolpyruvate  (cytosol)
   Genes: APT59_RS06055

3. Acetyl-CoA:D-glucosamine-1-phosphate N-acetyltransferase, EC 2.3.1.157
   Acetyl-CoA + D-Glucosamine1-phosphate -> CoA + H+ + N-Acetyl-D-glucosamine1-phosphate  (cytosol)
   Genes: APT59_RS00050

4. UTP:N-acetyl-alpha-D-glucosamine-1-phosphate uridylyltransferase, EC 2.7.7.23
   UTP + N-Acetyl-D-glucosamine1-phosphate <-> PPi + UDP-N-acetylglucosamine  (cytosol)
   Genes: APT59_RS00050

5. UDP-N-acetyl-D-glucosamine 4-epimerase, EC 5.1.3.2, 5.1.3.7
   UDP-N-acetylglucosamine <-> UDP-N-acetyl-D-galactosamine  (cytosol)
   Genes: APT59_RS14815 and APT59_RS19920 and APT59_RS01830

6. D-Glucosamine 1-phosphate 1,6-phosphomutase, EC 5.4.2.10
   D-Glucosamine1-phosphate <-> D-Glucosamine phosphate  (cytosol)
   Genes: APT59_RS02315

7. D-glucosamine-6-phosphate aminohydrolase (ketol isomerizing), EC 3.5.99.6
   H2O + D-Glucosamine phosphate -> NH3 + D-fructose-6-phosphate  (cytosol)
   Genes: APT59_RS00775

Genes: APT59_RS14815, APT59_RS19920, APT59_RS01830, APT59_RS00775, APT59_RS16475, APT59_RS06055, APT59_RS00050, APT59_RS02315